A KEGG organism pathway
Organism: Candidatus Chazhemtobacterium aquaticus (Prokaryotes > Bacteria > Bacteria incertae sedis > Chazhemtobacterium)
Projected from a reference pathway through KEGG orthologs, so not all of it need apply to this organism.
Only part of this genome's gene assignments is listed here.

## Reactions
* Acetoacetyl-[acp] => (3R)-3-Hydroxybutanoyl-[acyl-carrier protein]. (3R)-3-Hydroxybutanoyl-[acyl-carrier protein] + NADP+ <=> Acetoacetyl-[acp] + NADPH + H+ (R04533, EC 1.1.1.100). Catalysed by 3-oxoacyl-[acyl-carrier protein] reductase: MICH65_0607.
* 3-Oxohexanoyl-[acp] => (3R)-3-Hydroxyhexanoyl-[acyl-carrier protein]. (3R)-3-Hydroxyhexanoyl-[acyl-carrier protein] + NADP+ <=> 3-Oxohexanoyl-[acp] + NADPH + H+ (R04953, EC 1.1.1.100). Catalysed by 3-oxoacyl-[acyl-carrier protein] reductase: MICH65_0607.
* 3-Oxooctanoyl-[acp] => (3R)-3-Hydroxyoctanoyl-[acyl-carrier protein]. (3R)-3-Hydroxyoctanoyl-[acyl-carrier protein] + NADP+ <=> 3-Oxooctanoyl-[acp] + NADPH + H+ (R04536, EC 1.1.1.100). Catalysed by 3-oxoacyl-[acyl-carrier protein] reductase: MICH65_0607.
* 3-Oxodecanoyl-[acp] => (3R)-3-Hydroxydecanoyl-[acyl-carrier protein]. (3R)-3-Hydroxydecanoyl-[acyl-carrier protein] + NADP+ <=> 3-Oxodecanoyl-[acp] + NADPH (R04534, EC 1.1.1.100). Catalysed by 3-oxoacyl-[acyl-carrier protein] reductase: MICH65_0607.
* 3-Oxododecanoyl-[acp] => (3R)-3-Hydroxydodecanoyl-[acyl-carrier protein]. (3R)-3-Hydroxydodecanoyl-[acyl-carrier protein] + NADP+ <=> 3-Oxododecanoyl-[acp] + NADPH + H+ (R04964, EC 1.1.1.100). Catalysed by 3-oxoacyl-[acyl-carrier protein] reductase: MICH65_0607.
* 3-Oxotetradecanoyl-[acp] => (3R)-3-Hydroxytetradecanoyl-[acyl-carrier protein]. (3R)-3-Hydroxytetradecanoyl-[acyl-carrier protein] + NADP+ <=> 3-Oxotetradecanoyl-[acp] + NADPH + H+ (R04566, EC 1.1.1.100). Catalysed by 3-oxoacyl-[acyl-carrier protein] reductase: MICH65_0607.
* 3-Oxohexadecanoyl-[acp] => (3R)-3-Hydroxypalmitoyl-[acyl-carrier protein]. (3R)-3-Hydroxypalmitoyl-[acyl-carrier protein] + NADP+ <=> 3-Oxohexadecanoyl-[acp] + NADPH + H+ (R04543, EC 1.1.1.100). Catalysed by 3-oxoacyl-[acyl-carrier protein] reductase: MICH65_0607.
* 3-Oxostearoyl-[acp] => (3R)-3-Hydroxyoctadecanoyl-[acyl-carrier protein]. 3-Oxostearoyl-[acp] + NADPH + H+ <=> (3R)-3-Hydroxyoctadecanoyl-[acyl-carrier protein] + NADP+ (R07763, EC 1.1.1.100). Catalysed by 3-oxoacyl-[acyl-carrier protein] reductase: MICH65_0607.

This pathway is Fatty acid metabolism - Candidatus Chazhemtobacterium aquaticus.
KEGG pathway caqa01212
Class: Pathway map
